Purine metabolism in Saccharomyces cerevisiae S288C
Subsystem of The Consensus Genome-Scale Metabolic Model of Yeast (hongzhonglu/digital_cell_course), a genome-scale metabolic model of Saccharomyces cerevisiae S288C. It holds 49 reactions and 32 genes.

reaction | equation | compartment | EC | gene rule | PMID
r_0147: adenylate cyclase | ATP → 3',5'-cyclic AMP + diphosphate | cytoplasm | 4.6.1.1 | CYR1 | -
r_0033: 3',5'-cyclic-nucleotide phosphodiesterase | 3',5'-cyclic AMP + H2O → AMP + H+ | cytoplasm | 3.1.4.17, 3.1.4.53 | PDE1 or PDE2 | -
r_0148: adenylate kinase | AMP + ATP → 2 ADP | cytoplasm | 2.7.4.3 | FAP7 or ADK1 | -
r_0800: nucleoside diphosphate kinase | ATP + GDP → ADP + GTP | cytoplasm | 2.7.4.6 | YNK1 | -
r_0915: phosphoribosylpyrophosphate amidotransferase | H2O + L-glutamine + PRPP → 5-phosphoribosylamine + diphosphate + L-glutamate | cytoplasm | 2.4.2.14 | ADE4 | -
r_0914: phosphoribosylglycinamidine synthetase | 5-phosphoribosylamine + ATP + L-glycine → 5-phospho-ribosyl-glycineamide + ADP + H+ + phosphate | cytoplasm | 6.3.3.1, 6.3.4.13 | ADE57 | -
r_0499: glycinamide ribotide transformylase | 10-formyl-THF + 5-phospho-ribosyl-glycineamide → 5'-phosphoribosyl-N-formylglycineamide + H+ + THF | cytoplasm | 2.1.2.2 | ADE8 | -
r_0079: 5'-phosphoribosylformyl glycinamidine synthetase | 5'-phosphoribosyl-N-formylglycineamide + ATP + H2O + L-glutamine → 5'-phosphoribosyl-N-formylglycineamidine + ADP + H+ + L-glutamate + phosphate | cytoplasm | 6.3.5.3 | ADE6 | -
r_0855: phopshoribosylaminoimidazole synthetase | 5'-phosphoribosyl-N-formylglycineamidine + ATP → 5'-phosphoribosyl-5-aminoimidazole + ADP + H+ + phosphate | cytoplasm | 6.3.3.1, 6.3.4.13 | ADE57 | -
r_0911: phosphoribosylaminoimidazole-carboxylase | 5'-phosphoribosyl-5-aminoimidazole + carbon dioxide → H+ + phosphoribosyl-carboxy-aminoimidazole | cytoplasm | 4.1.1.21 | ADE2 | -
r_0908: phosphoribosyl amino imidazolesuccinocarbozamide synthetase | ATP + L-aspartate + phosphoribosyl-carboxy-aminoimidazole → 5'-phosphoribosyl-4-(N-succinocarboxamide)-5-aminoimidazole + ADP + 2 H+ + phosphate | cytoplasm | 6.3.2.6 | ADE1 | -
r_0151: adenylosuccinate lyase (AICAR) | 5'-phosphoribosyl-4-(N-succinocarboxamide)-5-aminoimidazole → AICAR + fumarate | cytoplasm | 4.3.2.2 | ADE13 | -
r_0912: phosphoribosylaminoimidazolecarboxamide formyltransferase | 10-formyl-THF + AICAR ⇌ phosphoribosyl-formamido-carboxamide + THF | cytoplasm | 2.1.2.3, 3.5.4.10 | ADE16 or ADE17 | -
r_0570: inosine monophosphate cyclohydrolase | phosphoribosyl-formamido-carboxamide ⇌ H2O + IMP | cytoplasm | 2.1.2.3, 3.5.4.10 | ADE16 or ADE17 | -
r_0153: adenylosuccinate synthase | GTP + IMP + L-aspartate → adenylo-succinate + GDP + 2 H+ + phosphate | cytoplasm | 6.3.4.4 | ADE12 | -
r_0152: adenylosuccinate lyase | adenylo-succinate ⇌ AMP + fumarate | cytoplasm | 4.3.2.2 | ADE13 | -
r_0565: IMP dehydrogenase | H2O + IMP + NAD → H+ + NADH + xanthosine-5-phosphate | cytoplasm | 1.1.1.205 | IMD2 or IMD3 or IMD4 | 11003640
r_0514: GMP synthase | ATP + H2O + L-glutamine + xanthosine-5-phosphate → AMP + diphosphate + GMP + 2 H+ + L-glutamate | cytoplasm | 6.3.5.2 | GUA1 | -
r_0528: guanylate kinase | ATP + GMP → ADP + GDP | cytoplasm | 2.7.4.8 | GUK1 | -
r_0529: guanylate kinase (GMP:dATP) | dATP + GMP ⇌ dADP + GDP | cytoplasm | 2.7.4.8 | GUK1 | -
r_1725: dADP deamination | dADP + H+ + H2O → ammonium + dIDP | cytoplasm | - | - | -
r_1729: deoxyadenylate kinase | ATP + dAMP ⇌ ADP + dADP | cytoplasm | - | FAP7 | -
r_1620: 5'-nucleotidase (XMP) | H2O + xanthosine-5-phosphate → phosphate + xanthosine | cytoplasm | - | - | -
r_0970: ribonucleoside-triphosphate reductase (ATP) | ATP + H+ + TRX1 → dATP + H2O + TRX1 disulphide | cytoplasm | - | TRX2 | -
r_1723: dATP deamination | dATP + H+ + H2O → ammonium + dITP | cytoplasm | - | - | -
r_4335: Endopolyphosphatase (EC 3.6.1.10) (Deoxyadenosine triphosphate phosphohydrolase) (dATP phosphohydrolase) (EC 3.6.1.-) (Exopolyphosphatase) (EC 3.6.1.11) (Phosphate metabolism protein 5) | dATP + H2O → dADP + H+ + phosphate | cytoplasm | 3.6.1.10, 3.6.1.-, 3.6.1.11 | PPN1 | -
r_0972: ribonucleoside-triphosphate reductase (GTP) | GTP + H+ + TRX1 → dGTP + H2O + TRX1 disulphide | cytoplasm | - | TRX2 | -
r_1975: nucleoside-triphosphatase (dGTP) | dGTP + H2O → dGDP + H+ + phosphate | cytoplasm | - | - | -
r_0330: deoxyguanylate kinase (dGMP:ATP) | ATP + dGMP ⇌ ADP + dGDP | cytoplasm | 2.7.4.8 | GUK1 | -
r_1974: nucleoside-diphosphatase (dGDP) | dGDP + H2O → dGMP + H+ + phosphate | cytoplasm | - | - | -
r_0974: ribonucleotide reductase | ADP + H+ + TRX1 → dADP + H2O + TRX1 disulphide | cytoplasm | 1.17.4.1 | RNR1 or RNR4 or RNR3 or RNR2 | -
r_0975: ribonucleotide reductase | ADP + H+ + TRX1 → dADP + H2O + TRX1 disulphide | nucleus | 1.17.4.1 | RNR1 or RNR4 or RNR3 or RNR2 | -
r_0978: ribonucleotide reductase | GDP + H+ + TRX1 → dGDP + H2O + TRX1 disulphide | cytoplasm | 1.17.4.1 | RNR1 or RNR4 or RNR3 or RNR2 | -
r_0979: ribonucleotide reductase | GDP + H+ + TRX1 → dGDP + H2O + TRX1 disulphide | nucleus | 1.17.4.1 | RNR1 or RNR4 or RNR3 or RNR2 | -
r_1613: 5'-nucleotidase (AMP) | AMP + H2O → adenosine + phosphate | cytoplasm | - | - | -
r_0142: adenosine kinase | adenosine + ATP → ADP + AMP + H+ | cytoplasm | 2.7.1.20 | ADO1 | -
r_4749: adenosine phosphorylase | adenosine + phosphate ⇌ adenine + alpha-D-ribose 1-phosphate(2-) | cytoplasm | 2.4.2.1 | PNP1 | -
r_0139: adenine phosphoribosyltransferase | adenine + PRPP → AMP + diphosphate | cytoplasm | 2.4.2.7 | APT2 or APT1 | 9864350
r_1722: ATP deamination | ATP + H+ + H2O → ammonium + ITP | cytoplasm | - | - | -
r_1724: ADP deamination | ADP + H+ + H2O → ammonium + IDP | cytoplasm | - | - | -
r_1850: insosine kinase | ATP + inosine → ADP + H+ + IMP | cytoplasm | - | - | -
r_4333: Polyphosphate phosphohydrolase | H2O + polyphosphate ⇌ H+ + 2 phosphate | cytoplasm | 3.6.1.10, 3.6.1.-, 3.6.1.11 | PPX1 or PPN1 | -
r_4345: alkaline phosphatase | H2O + guanosine 2'-monophosphate → guanosine + phosphate | cytoplasm | 3.1.3.- | - | -
r_1821: guanosine kinase | ATP + guanosine → ADP + GMP + H+ | cytoplasm | - | - | -
r_4347: Guanosine 3'-phosphate phosphohydrolase | H2O + 3'-GMP → guanosine + phosphate | cytoplasm | 3.1.3.6 | - | -
r_4376: adenosine 3'-phosphate phosphohydrolase | H2O + 3'-AMP → adenosine + phosphate | cytoplasm | 3.1.3.6 | - | -
r_4403: Triphosphate phosphohydrolase | H2O + triphosphate → diphosphate + phosphate | cytoplasm | 3.6.1.25 | PPX1 or PPN1 | -
r_4495: alkaline phosphatase | adenosine 2'-phosphate + H2O → adenosine + phosphate | cytoplasm | 3.1.3.- | - | -
r_4766: guanylate cyclase | GTP → 3',5'-cyclic GMP + diphosphate | cytoplasm | 4.6.1.2 | CYR1 | -

Genes: PDE1, PDE2, ADE6, APT2, APT1, ADO1, CYR1, FAP7, ADK1, ADE13, ADE12, GUK1, ADE8, GUA1, IMD2, IMD3, IMD4, ADE16, ADE17, YNK1, ADE57, ADE1, ADE2, ADE4, TRX2, RNR1, RNR4, RNR3, RNR2, PPX1, PPN1, PNP1